L-idonate degradation in Salmonella enterica subsp. enterica serovar Typhimurium str. LT2
Subsystem of Salmonella typhimurium LT2 (ModelSEED/ProjectNotebooks), a genome-scale metabolic model of Salmonella enterica subsp. enterica serovar Typhimurium str. LT2. It holds 3 reactions and 2 genes.
The model file names no subsystems; reactions are grouped by the subsystem or pathway that their identifiers have in BiGG, VMH, KEGG or MetaCyc, so a group may be only a fragment of its pathway.

- L-Idonate + NADP ⇌ NADPH + 5-Dehydrogluconate + H+ in the cytosol. L-Idonate:NADP oxidoreductase (EC 1.1.1.128, 1.1.1.264), encoded by peg_4312.
- NAD + L-Idonate ⇌ NADH + 5-Dehydrogluconate + H+ in the cytosol. L-Idonate:NAD oxidoreductase (EC 1.1.1.264, 1.1.1.366), encoded by peg_4312.
- GLCN + NADP ⇌ NADPH + 5-Dehydrogluconate + H+ in the cytosol. D-Gluconate:NADP+ 5-oxidoreductase (EC 1.1.1.69), encoded by peg_4311.

Genes: peg_4312, peg_4311